Generic genome-scale metabolic model of Homo sapiens (QuantitativeBiology/ai-hackathon-humangem): Cholesterol biosynthesis 3 (Kandustch-Russell pathway)
Organism: Homo sapiens
16 reactions and 9 genes.

- H+ + lanosterol + NADPH → 24,25-dihydrolanosterol + NADP+ in the cytosol. lanosterol delta24-reductase (EC 1.3.1.72), encoded by DHCR24.
- 24,25-dihydrolanosterol + H+ + NADPH + O2 → 4,4-dimethyl-14alpha-hydroxymethyl-5alpha-cholesta-8-en-3beta-ol + H2O + NADP+ in the cytosol. cytochrome P450 (24,25-dihydrolanosterol) (EC 1.14.14.154), encoded by CYP51A1.
- 4,4-dimethyl-14alpha-hydroxymethyl-5alpha-cholesta-8-en-3beta-ol + H+ + NADPH + O2 → 4,4-dimethyl-14alpha-formyl-5alpha-cholesta-8-en-3beta-ol + 2 H2O + NADP+ in the cytosol. cytochrome P450 (EC 1.14.14.154), encoded by CYP51A1.
- 4,4-dimethyl-14alpha-formyl-5alpha-cholesta-8-en-3beta-ol + NADPH + O2 → formate + H2O + NADP+ + 4,4-dimethyl-5alpha-cholesta-8,14-dien-3beta-ol in the cytosol. cytochrome P450 (4,4-dimethyl-14alpha-formyl-5alpha-cholesta-8-en-3beta-ol) (EC 1.14.14.154), encoded by CYP51A1.
- H+ + NADPH + 4,4-dimethyl-5alpha-cholesta-8,14-dien-3beta-ol → 4,4-dimethyl-5alpha-cholesta-8-en-3-beta-ol + NADP+ in the cytosol. Delta(14)-sterol reductase (4,4-dimethyl-5alpha-cholesta-8,14-dien-3-beta-ol) (EC 1.3.1.70), encoded by LBR or TM7SF2. PMID 11111101.
- 4,4-dimethyl-5alpha-cholesta-8-en-3-beta-ol + H+ + NADPH + O2 → 4alpha-hydroxymethyl-4beta-methyl-5alpha-cholesta-8-en-3beta-ol + H2O + NADP+ in the cytosol. 4alpha-methylsterol monooxygenase (4,4-dimethyl-5alpha-cholesta-8-en-3-beta-ol) (EC 1.14.18.9), encoded by MSMO1 or FAXDC2.
- 4alpha-hydroxymethyl-4beta-methyl-5alpha-cholesta-8-en-3beta-ol + H+ + NADPH + O2 → 4alpha-formyl-4beta-methyl-5alpha-cholesta-8-en-3beta-ol + 2 H2O + NADP+ in the cytosol. 4alpha-methylsterol monooxygenase (EC 1.14.18.9), encoded by MSMO1 or FAXDC2.
- 4alpha-formyl-4beta-methyl-5alpha-cholesta-8-en-3beta-ol + H+ + NADPH + O2 → 4alpha-carboxy-4beta-methyl-5alpha-cholesta-8-en-3beta-ol + H2O + NADP+ in the cytosol. 4alpha-methylsterol monooxygenase (EC 1.14.18.9), encoded by MSMO1 or FAXDC2.
- 4alpha-carboxy-4beta-methyl-5alpha-cholesta-8-en-3beta-ol + NADP+ → 4alpha-methyl-5alpha-cholesta-8-en-3-one + CO2 + H+ + NADPH in the cytosol. NAD(P) dependent steroid dehydrogenase-like (EC 1.1.1.170), encoded by NSDHL.
- 4alpha-methyl-5alpha-cholesta-8-en-3-one + H+ + NADPH → 4alpha-methyl-cholesta-8-enol + NADP+ in the cytosol. hydroxysteroid 17-beta dehydrogenase (4alpha-methyl-5alpha-cholesta-8-en-3-one) (EC 1.1.1.270), encoded by HSD17B7.
- 4alpha-methyl-cholesta-8-enol + H+ + NADPH + O2 → 4alpha-hydroxymethyl-5alpha-cholesta-8-en-3beta-ol + H2O + NADP+ in the cytosol. 4alpha-methylsterol monooxygenase (4alpha-methyl-cholesta-8-enol) (EC 1.14.18.9), encoded by MSMO1 or FAXDC2.
- 4alpha-hydroxymethyl-5alpha-cholesta-8-en-3beta-ol + H+ + NADPH + O2 → 4alpha-formyl-5alpha-cholesta-8-en-3beta-ol + 2 H2O + NADP+ in the cytosol. 4alpha-methylsterol monooxygenase (EC 1.14.18.9), encoded by MSMO1 or FAXDC2.
- 4alpha-formyl-5alpha-cholesta-8-en-3beta-ol + H+ + NADPH + O2 → 4alpha-carboxy-5alpha-cholesta-8-en-3beta-ol + H2O + NADP+ in the cytosol. 4alpha-methylsterol monooxygenase (4alpha-formyl-5alpha-cholesta-8-en-3beta-ol) (EC 1.14.18.9), encoded by MSMO1 or FAXDC2.
- 4alpha-carboxy-5alpha-cholesta-8-en-3beta-ol + NADP+ → 5alpha-cholesta-8-en-3-one + CO2 + H+ + NADPH in the cytosol. NAD(P) dependent steroid dehydrogenase-like (EC 1.1.1.170), encoded by NSDHL.
- 5alpha-cholesta-8-en-3-one + H+ + NADPH → cholestenol + NADP+ in the cytosol. hydroxysteroid 17-beta dehydrogenase (5alpha-cholesta-8-en-3-one) (EC 1.1.1.270), encoded by HSD17B7.
- cholestenol → lathosterol in the cytosol. 5alpha-Cholest-7-en-3beta-ol delta7-delta8-isomerase (EC 5.3.3.5), encoded by EBP. PMID 11111101, 12133002, 4475632, 5810070.

Genes: DHCR24, CYP51A1, LBR, TM7SF2, MSMO1, FAXDC2, NSDHL, HSD17B7, EBP